L_lactis_NZ9000 (DriesClose/Validation-PaRMMoSaHN): adenine and adenosine salvage V
Organism: an organism or community that the file does not name
13 reactions and 3 genes.

1. Adenosine aminohydrolase, EC 3.5.4.4
   H2O + H+ + Adenosine => NH3 + Inosine  (cytosol)
   Genes: KDHFCO_01595

2. inosine:phosphate alpha-D-ribosyltransferase, EC 2.4.2.1
   Phosphate + Inosine <=> Ribose 1-phosphate + HYXN  (cytosol)
   Genes: KDHFCO_08290

3. Deoxyinosine:orthophosphate ribosyltransferase, EC 2.4.2.2, 2.4.2.4
   Phosphate + Deoxyinosine <=> HYXN + deoxyribose-1-phosphate  (cytosol)
   Genes: KDHFCO_05560 or KDHFCO_08290

4. Deoxyguanosine:orthophosphate ribosyltransferase, EC 2.4.2.2, 2.4.2.4
   Phosphate + Deoxyguanosine <=> Guanine + deoxyribose-1-phosphate  (cytosol)
   Genes: KDHFCO_05560 or KDHFCO_08290

5. guanosine:phosphate alpha-D-ribosyltransferase, EC 2.4.2.1
   Phosphate + Guanosine <=> Ribose 1-phosphate + Guanine  (cytosol)
   Genes: KDHFCO_08290

6. Adenosine:phosphate alpha-D-ribosyltransferase, EC 2.4.2.1
   Phosphate + Adenosine <=> Adenine + Ribose 1-phosphate  (cytosol)
   Genes: KDHFCO_08290

7. Deoxyadenosine:orthophosphate ribosyltransferase, EC 2.4.2.1
   Phosphate + Deoxyadenosine <=> Adenine + deoxyribose-1-phosphate  (cytosol)
   Genes: KDHFCO_08290

8. deoxyuridine:orthophosphate 2-deoxy-D-ribosyltransferase, EC 2.4.2.2, 2.4.2.4
   Phosphate + Deoxyuridine <=> Uracil + deoxyribose-1-phosphate  (cytosol)
   Genes: KDHFCO_05560 or KDHFCO_08290

9. purine-nucleoside:phosphate ribosyltransferase, EC 2.4.2.1
   Phosphate + Nebularine <=> Ribose 1-phosphate + Purine  (cytosol)
   Genes: KDHFCO_08290

10. N-Ribosylnicotinamide:orthophosphate ribosyltransferase, EC 2.4.2.1
   Phosphate + N-Ribosylnicotinamide => H+ + Ribose 1-phosphate + Nicotinamide  (cytosol)
   Genes: KDHFCO_08290

11. Nicotinate D-ribonucleoside:orthophosphate ribosyltransferase, EC 2.4.2.1
   Phosphate + Nicotinate D-ribonucleoside => H+ + Ribose 1-phosphate + Niacin  (cytosol)
   Genes: KDHFCO_08290

12. Xanthosine:orthophosphate ribosyltransferase, EC 2.4.2.1
   Phosphate + Xanthosine => Ribose 1-phosphate + XAN  (cytosol)
   Genes: KDHFCO_08290

13. Deoxyadenosine aminohydrolase, EC 3.5.4.4
   H2O + H+ + Deoxyadenosine => NH3 + Deoxyinosine  (cytosol)
   Genes: KDHFCO_01595